AGORA2 Blautia nov ERR1022424: Cell wall biosynthesis
Organism: Blautia nov ERR1022424
39 reactions and 27 genes.

- N-Acetyl-beta-D-mannosaminyl-1,4-N-acetyl-D- glucosaminyldiphosphoundecaprenol + 45 CDPglycerol ⇌ 45 CMP + 45 proton + Prenol-45n teichoic acid in the cytosol. CDP-glycerol polyglycerophosphate glycerophosphotransferase, encoded by ERR1022424.contigs.RAST.CDS.2566 and unknown gene.
- 45 D-alanine + 45 ATP + Prenol-45n teichoic acid → 45 AMP + 45 Water + 45 Diphosphate + Prenol-45n teichoic acid-alanine substituted in the cytosol. D-alanine-polyphosphoribitol ligase, no gene assigned.
- Peptidoglycan polymer (n-1 subunits) + Prenol-45n teichoic acid-alanine substituted ⇌ glycerol teichoic acid (n=45), linked, D-ala substituted + Undecaprenyl phosphate in the cytosol. Teichoic acid D-alanine substituted export, encoded by (ERR1022424.contigs.RAST.CDS.1199 or ERR1022424.contigs.RAST.CDS.814) and (ERR1022424.contigs.RAST.CDS.813 or ERR1022424.contigs.RAST.CDS.820 or ERR1022424.contigs.RAST.CDS.1198 or ERR1022424.contigs.RAST.CDS.2571 or ERR1022424.contigs.RAST.CDS.4065).
- UDP-N-acetyl-alpha-D-glucosamine(2-) + Undecaprenyl phosphate → UMP + Undecaprenyl diphospho N-acetyl-glucosamine in the cytosol. UDP-N-acetylglucosamine:undecaprenylphosphate N-acetylglucosamine -1-phosphate transferase (EC 2.7.8.33), no gene assigned.
- Water + 30 UDP-N-acetyl-D-galactosamine(2-) + 30 UDPglucose ⇌ minor teichoic acid (acetylgalactosamine glucose phosphate, n=30) + 30 UDP + 30 UMP in the cytosol. Minor teichoic acid synthesis (n=30), no gene assigned.
- 45 UDP-N-acetyl-D-galactosamine(2-) + 45 UDP-D-glucuronate ⇌ 45 proton + teichuronic acid (GlcA + GalNac, 45 repeating unit) + 45 UDP + 45 UMP in the cytosol. teichuronic acid n=45 unlinked GalNAc-GlcA repeated, encoded by unknown genes and (ERR1022424.contigs.RAST.CDS.903 or ERR1022424.contigs.RAST.CDS.4491) and unknown genes.
- UDP-N-acetylmuramoyl-L-alanyl-gamma-D-glutamyl-L-lysyl-D-alanyl-D-alanine + Undecaprenyl phosphate → Undecaprenyl-diphospho-N-acetylmuramoyl-L-alanyl-gamma-D-glutamyl-L-lysyl-D-alanyl-D-alanine + UMP in the cytosol. phospho-N-acetylmuramoyl-pentapeptide-transferase (gamma-glutamate) (EC 2.7.8.13), encoded by ERR1022424.contigs.RAST.CDS.110.
- Undecaprenyl-diphospho-N-acetylmuramoyl-L-alanyl-gamma-D-glutamyl-L-lysyl-D-alanyl-D-alanine + UDP-N-acetyl-alpha-D-glucosamine(2-) → proton + Undecaprenyl-diphospho-N-acetylmuramoyl-(N-acetylglucosamine)-L-alanyl-gamma-D-glutamyl-L-lysyl-D-alanyl-D-alanine + UDP in the cytosol. UDP-N-acetylglucosamine-N-acetylmuramyl-(pentapeptide)pyrophosphoryl-undecaprenol N-acetylglucosamine transferase (EC 2.4.1.227), encoded by ERR1022424.contigs.RAST.CDS.1956.
- ATP + Ammonium + Undecaprenyl-diphospho-N-acetylmuramoyl-(N-acetylglucosamine)-L-alanyl-gamma-D-glutamyl-L-lysyl-D-alanyl-D-alanine → ADP + proton + hydrogenphosphate + Undecaprenyl-diphospho-N-acetylmuramoyl-(N-acetylglucosamine)-L-alanyl-D-isoglutaminyl-L-lysyl-D-alanyl-D-alanine in the cytosol. glutamine synthetase (uaaGgla) (EC 6.3.1.2), encoded by ERR1022424.contigs.RAST.CDS.488.
- Undecaprenyl phosphate + UDP-N-acetylmuramoyl-L-alanyl-D-glutamyl-meso-2,6-diaminopimeloyl-D-alanyl-D-alanine → Undecaprenyl-diphospho-N-acetylmuramoyl-L-alanyl-D-glutamyl-meso-2,6-diaminopimeloyl-D-alanyl-D-alanine + UMP in the cytosol. phospho-N-acetylmuramoyl-pentapeptide-transferase (meso-2,6-diaminopimelate) (EC 2.7.8.13), encoded by ERR1022424.contigs.RAST.CDS.110.
- UDP-N-acetyl-alpha-D-glucosamine(2-) + Undecaprenyl-diphospho-N-acetylmuramoyl-L-alanyl-D-glutamyl-meso-2,6-diaminopimeloyl-D-alanyl-D-alanine → proton + Undecaprenyl-diphospho-N-acetylmuramoyl-(N-acetylglucosamine)-L-ala-D-glu-meso-2,6-diaminopimeloyl-D-ala-D-ala + UDP in the cytosol. UDP-N-acetylglucosamine-N-acetylmuramyl-(pentapeptide)pyrophosphoryl-undecaprenol N-acetylglucosamine transferase (EC 2.4.1.227), encoded by ERR1022424.contigs.RAST.CDS.1956.
- ATP + Ammonium + Undecaprenyl-diphospho-N-acetylmuramoyl-(N-acetylglucosamine)-L-ala-D-glu-meso-2,6-diaminopimeloyl-D-ala-D-ala → ADP + proton + hydrogenphosphate + Undecaprenyl-diphospho-N-acetylmuramoyl-(N-acetylglucosamine)-L-alanyl-D-glutaminyl-meso-2,6-diaminopimeloyl-D-alanyl-D-alanine in the cytosol. glutamine synthetase (uaagmda) (EC 6.3.1.2), encoded by ERR1022424.contigs.RAST.CDS.488.
- Peptidoglycan polymer (n-1 subunits) + proton + Undecaprenyl-diphospho-N-acetylmuramoyl-(N-acetylglucosamine)-L-ala-D-glu-meso-2,6-diaminopimeloyl-D-ala-D-ala → Peptidoglycan polymer (n subunits) + Carbon dioxide + Undecaprenyl diphosphate in the cytosol. Peptidoglycan subunit synthesis, encoded by ERR1022424.contigs.RAST.CDS.764.
- Water + Undecaprenyl diphosphate → proton + hydrogenphosphate + Undecaprenyl phosphate in the cytosol. undecaprenyl-diphosphatase (EC 3.6.1.27), encoded by ERR1022424.contigs.RAST.CDS.15 or ERR1022424.contigs.RAST.CDS.3447.
- Peptidoglycan polymer (n-1 subunits) + Prenol-45n teichoic acid-glucose substituted ⇌ glycerol teichoic acid (n=45), linked, glucose substituted + Undecaprenyl phosphate in the cytosol. Teichoic acid glucose substituted export, encoded by (ERR1022424.contigs.RAST.CDS.820 or ERR1022424.contigs.RAST.CDS.813 or ERR1022424.contigs.RAST.CDS.1198 or ERR1022424.contigs.RAST.CDS.2571 or ERR1022424.contigs.RAST.CDS.4065) and (ERR1022424.contigs.RAST.CDS.814 or ERR1022424.contigs.RAST.CDS.1199).
- Peptidoglycan polymer (n-1 subunits) + Prenol-45n teichoic acid ⇌ glycerol teichoic acid (n=45), linked, unsubstituted + Undecaprenyl phosphate in the cytosol. Teichoic acid unsubstituted export, encoded by (ERR1022424.contigs.RAST.CDS.813 or ERR1022424.contigs.RAST.CDS.820 or ERR1022424.contigs.RAST.CDS.4065 or ERR1022424.contigs.RAST.CDS.1198 or ERR1022424.contigs.RAST.CDS.2571) and (ERR1022424.contigs.RAST.CDS.814 or ERR1022424.contigs.RAST.CDS.1199).
- Prenol-45n teichoic acid + 45 UDPglucose ⇌ 45 proton + Prenol-45n teichoic acid-glucose substituted + 45 UDP in the cytosol. Polyglycerol-phosphate alpha-glucosyltransferase, no gene assigned.
- Acetyl-CoA + D-Glucosamine 1-phosphate → N-Acetyl-D-glucosamine 1-phosphate + Coenzyme A + proton in the cytosol. glucosamine-1-phosphate N-acetyltransferase (EC 2.3.1.157), encoded by ERR1022424.contigs.RAST.CDS.2104 and unknown gene.
- ATP + Ammonium + Undecaprenyl-diphospho-N-acetylmuramoyl-(N-acetylglucosamine)-L-alanyl-D-glutamyl-L-lysyl-D-alanyl-D-alanine → ADP + proton + hydrogenphosphate + Undecaprenyl-diphospho-N-acetylmuramoyl-(N-acetylglucosamine)-L-alanyl-D-glutaminyl-L-lysyl-D-alanyl-D-alanine in the cytosol. glutamine synthetase (uaaAgld) (EC 6.3.1.2), encoded by ERR1022424.contigs.RAST.CDS.488.
- Glycerol 3-phosphate + fa6coa,Iso-C16:0 CoA Isohexadecanoyl-CoA ⇌ 1-hexadecanoyl-sn-glycerol 3-phosphate + Coenzyme A in the cytosol. Hexadecanoyl(palmitoyl)-glycerol-3-phosphate O-acyltransferase, encoded by ERR1022424.contigs.RAST.CDS.3390 and ERR1022424.contigs.RAST.CDS.749.
- D-Glucosamine 1-phosphate ⇌ D-Glucosamine 6-phosphate in the cytosol. phosphoglucosamine mutase (EC 5.4.2.10), encoded by ERR1022424.contigs.RAST.CDS.914 or ERR1022424.contigs.RAST.CDS.1468.
- Glycerol 3-phosphate + Stearoyl-CoA (n-C18:0CoA) → 1-octadecanoyl-sn-glycerol 3-phosphate + Coenzyme A in the cytosol. Stearoyl-glycerol-3-phosphate O-acyltransferase, encoded by ERR1022424.contigs.RAST.CDS.3390 and ERR1022424.contigs.RAST.CDS.749.
- Glycerol 3-phosphate + Tetradecanoyl-CoA (n-C14:0CoA) ⇌ 1-tetradecanoyl-sn-glycerol 3-phosphate + Coenzyme A in the cytosol. Tetradecanoyl-CoA(myristoyl)-glycerol-3-phosphate O-acyltransferase, encoded by ERR1022424.contigs.RAST.CDS.749 and ERR1022424.contigs.RAST.CDS.3390.
- dTDP-4-dehydro-6-deoxy-alpha-D-glucose(2-) → dTDP-4-dehydro-6-deoxy-L-mannose(2-) in the cytosol. DTDP-4-Dehydrorhamnose 3, 5-Epimerase (EC 5.1.3.13), encoded by ERR1022424.contigs.RAST.CDS.1200.
- 24 CDPglycerol + Diglucosyl-1,2 dimyristoylglycerol ⇌ 24 CMP + 24 proton + Myristoyllipoteichoic acid (n=24), linked, unsubstituted in the cytosol. myristoyl-lipoteichoic acid synthesis (n=24), linked, unsubstituted (EC 2.7.8.12), encoded by ERR1022424.contigs.RAST.CDS.2566.
- 24 CDPglycerol + Diglucosyl-1,2 dipalmitoylglycerol ⇌ 24 CMP + 24 proton + Palmitoyllipoteichoic acid (n=24), linked, unsubstituted in the cytosol. palmitoyl-lipoteichoic acid synthesis (n=24), linked, unsubstituted (EC 2.7.8.12), encoded by ERR1022424.contigs.RAST.CDS.2566.
- 24 CDPglycerol + Diglucosyl-1,2 distearoylglycerol ⇌ 24 CMP + 24 proton + Stearoyllipoteichoic acid (n=24), linked, unsubstituted in the cytosol. stearoyl-lipoteichoic acid synthesis (n=24), linked, unsubstituted (EC 2.7.8.12), encoded by ERR1022424.contigs.RAST.CDS.2566.
- 24 CDPglycerol + Diglucosyl-1,2 dianteisopentadecanoylglycerol ⇌ Anteisopentadecanoyllipoteichoic acid (n=24), linked, unsubstituted + 24 CMP + 24 proton in the cytosol. anteisopentadecanoyl-lipoteichoic acid synthesis (n=24), linked, unsubstituted (EC 2.7.8.12), encoded by ERR1022424.contigs.RAST.CDS.2566.
- 24 CDPglycerol + Diglucosyl-1,2 dianteisoheptadecanoylglycerol ⇌ Anteisoheptadecanoyllipoteichoic acid (n=24), linked, unsubstituted + 24 CMP + 24 proton in the cytosol. anteisoheptadecanoyl-lipoteichoic acid synthesis (n=24), linked, unsubstituted (EC 2.7.8.12), encoded by ERR1022424.contigs.RAST.CDS.2566.
- 24 CDPglycerol + Diglucosyl-1,2 diisotetradecanoylglycerol ⇌ 24 CMP + 24 proton + Isotetradecanoyllipoteichoic acid (n=24), linked, unsubstituted in the cytosol. isotetradecanoyl-lipoteichoic acid synthesis (n=24), linked, unsubstituted (EC 2.7.8.12), encoded by ERR1022424.contigs.RAST.CDS.2566.
- 24 CDPglycerol + Diglucosyl-1,2 diisopentadecanoylglycerol ⇌ 24 CMP + 24 proton + Isopentadecanoyllipoteichoic acid (n=24), linked, unsubstituted in the cytosol. isopentadecanoyl-lipoteichoic acid synthesis (n=24), linked, unsubstituted (EC 2.7.8.12), encoded by ERR1022424.contigs.RAST.CDS.2566.
- 24 CDPglycerol + Diglucosyl-1,2 diisohexadecanoylglycerol ⇌ 24 CMP + 24 proton + Isohexadecanoyllipoteichoic acid (n=24), linked, unsubstituted in the cytosol. isohexadecanoyl-lipoteichoic acid synthesis (n=24), linked, unsubstituted (EC 2.7.8.12), encoded by ERR1022424.contigs.RAST.CDS.2566.
- 24 CDPglycerol + Diglucosyl-1,2 diisoheptadecanoylglycerol ⇌ 24 CMP + 24 proton + Isoheptadecanoyllipoteichoic acid (n=24), linked, unsubstituted in the cytosol. isoheptadecanoyl-lipoteichoic acid synthesis (n=24), linked, unsubstituted (EC 2.7.8.12), encoded by ERR1022424.contigs.RAST.CDS.2566.
- proton + Nicotinamide adenine dinucleotide phosphate - reduced + UDP-N-acetyl-3-O-(1-carboxyvinyl)-D-glucosamine → Nicotinamide adenine dinucleotide phosphate + UDP-N-acetylmuramate in the cytosol. UDP-N-acetylenolpyruvoylglucosamine reductase (EC 1.1.1.158), encoded by ERR1022424.contigs.RAST.CDS.2950.
- L-alanine + ATP + UDP-N-acetylmuramate → ADP + proton + hydrogenphosphate + UDP-N-acetylmuramoyl-L-alanine in the cytosol. UDP-N-acetylmuramoyl-L-alanine synthetase (EC 6.3.2.8), encoded by ERR1022424.contigs.RAST.CDS.1975.
- ATP + D-Glutamate + UDP-N-acetylmuramoyl-L-alanine → ADP + proton + hydrogenphosphate + UDP-N-acetylmuramoyl-L-alanyl-D-glutamate in the cytosol. UDP-N-acetylmuramoyl-L-alanyl-D-glutamate synthetase (EC 6.3.2.9), encoded by ERR1022424.contigs.RAST.CDS.109.
- meso-2,6-Diaminoheptanedioate + ATP + UDP-N-acetylmuramoyl-L-alanyl-D-glutamate → ADP + proton + hydrogenphosphate + UDP-N-acetylmuramoyl-L-alanyl-D-gamma-glutamyl-meso-2,6-diaminopimelate in the cytosol. UDP-N-acetylmuramoyl-L-alanyl-D-glutamyl-meso-2,6-diaminopimelate synthetase (EC 6.3.2.13), encoded by ERR1022424.contigs.RAST.CDS.1138.
- D-Alanyl-D-alanine + ATP + UDP-N-acetylmuramoyl-L-alanyl-D-gamma-glutamyl-meso-2,6-diaminopimelate → ADP + proton + hydrogenphosphate + UDP-N-acetylmuramoyl-L-alanyl-D-glutamyl-meso-2,6-diaminopimeloyl-D-alanyl-D-alanine in the cytosol. UDP-N-acetylmuramoyl-L-alanyl-D-glutamyl-meso-2,6-diaminopimeloyl-D-alanyl-D-alanine synthetase (EC 6.3.2.15), no gene assigned.
- Farnesyl diphosphate + 8 Isopentenyl diphosphate → 8 Diphosphate + Undecaprenyl diphosphate in the cytosol. Undecaprenyl diphosphate synthase (EC 2.5.1.31), encoded by ERR1022424.contigs.RAST.CDS.4048.

Genes: ERR1022424.contigs.RAST.CDS.2566, ERR1022424.contigs.RAST.CDS.2104, ERR1022424.contigs.RAST.CDS.488, ERR1022424.contigs.RAST.CDS.3390, ERR1022424.contigs.RAST.CDS.749, ERR1022424.contigs.RAST.CDS.110, ERR1022424.contigs.RAST.CDS.764, ERR1022424.contigs.RAST.CDS.914, ERR1022424.contigs.RAST.CDS.1468, ERR1022424.contigs.RAST.CDS.1200, ERR1022424.contigs.RAST.CDS.1199, ERR1022424.contigs.RAST.CDS.814, ERR1022424.contigs.RAST.CDS.813, ERR1022424.contigs.RAST.CDS.820, ERR1022424.contigs.RAST.CDS.1198, ERR1022424.contigs.RAST.CDS.2571, ERR1022424.contigs.RAST.CDS.4065, ERR1022424.contigs.RAST.CDS.903, ERR1022424.contigs.RAST.CDS.4491, ERR1022424.contigs.RAST.CDS.1138, ERR1022424.contigs.RAST.CDS.1956, ERR1022424.contigs.RAST.CDS.109, ERR1022424.contigs.RAST.CDS.1975, ERR1022424.contigs.RAST.CDS.2950, ERR1022424.contigs.RAST.CDS.15, ERR1022424.contigs.RAST.CDS.3447, ERR1022424.contigs.RAST.CDS.4048